complete metabolite info (LewisLabUCSD/celegans_reconciliation): oxidization of an electron acceptor
Organism: an organism or community that the file does not name
7 reactions and 18 genes.

1. RXN_8635_c, EC 1.11.1.7
   hydrogen peroxide [nucleus] → 2 H2O [cytosol] + betanidin [nucleus] + betanidin quinone [nucleus]
   Genes: (pxn-2) or (T22E5.6) or (F47B8.10) or (F09F3.5) or (pxn-1) or (R08F11.7) or (srd-72) or (srd-71) or (C46A5.4) or (T06D8.10) or (F49E12.1) or (mlt-7) or (T13B5.3) or (K10B4.1)
   Note: proteins: K09C8.5, T22E5.6, F47B8.10, F09F3.5, ZK994.3, R08F11.7, Y45G12C.9, C13B7.4, C46A5.4, T06D8.10, F49E12.1, ZK430.8, T13B5.3, K10B4.1

2. RXN_8635_m, EC 1.11.1.7
   hydrogen peroxide → 2 H2O + betanidin + betanidin quinone  (extracellular space)
   Genes: (T06D8.10) or (mlt-7) or (rpb-7)
   Note: proteins: T06D8.10, ZK430.8, Y54E10BR.6

3. RXN_8635_n, EC 1.11.1.7
   hydrogen peroxide → 2 H2O + betanidin + betanidin quinone  (mitochondrion)
   Genes: (R08F11.7) or (C46A5.4)
   Note: proteins: R08F11.7, C46A5.4

4. RXN909_321_c
   proton [mitochondrion] + NADPH [cytosol] + oxygen [extracellular space] → hydrogen peroxide [nucleus] + NADP+ [extracellular space]
   Genes: (bli-3) or (F53G12.3)
   Note: proteins: F56C11.1, F53G12.3

5. Peroxidase (PEROXID_RXN_m), EC 1.11.1.7
   hydrogen peroxide [extracellular space] + a reduced electron acceptor [cytosol] ⇌ 2 H2O [extracellular space] + an oxidized electron acceptor [cytosol]
   Genes: (T06D8.10) or (mlt-7) or (rpb-7)
   Note: proteins: T06D8.10, ZK430.8, Y54E10BR.6

6. Peroxidase (PEROXID_RXN_n), EC 1.11.1.7
   hydrogen peroxide [mitochondrion] + a reduced electron acceptor [cytosol] ⇌ 2 H2O [mitochondrion] + an oxidized electron acceptor [mitochondrion]
   Genes: (F32A5.2) or (R08F11.7) or (C46A5.4)
   Note: proteins: MONOMER909-3615, R08F11.7, C46A5.4

7. Peroxidase (PEROXID_RXN_c), EC 1.11.1.7
   hydrogen peroxide [nucleus] + a reduced electron acceptor [cytosol] ⇌ 2 H2O [cytosol] + an oxidized electron acceptor [mitochondrion]
   Genes: (F32A5.2) or (pxn-2) or (T22E5.6) or (F47B8.10) or (F09F3.5) or (pxn-1) or (R08F11.7) or (srd-72) or (srd-71) or (C46A5.4) or (T06D8.10) or (F49E12.1) or (mlt-7) or (T13B5.3) or (K10B4.1)
   Note: proteins: MONOMER909-3615, K09C8.5, T22E5.6, F47B8.10, F09F3.5, ZK994.3, R08F11.7, Y45G12C.9, C13B7.4, C46A5.4, T06D8.10, F49E12.1, ZK430.8, T13B5.3, K10B4.1

Genes: pxn-2, T22E5.6, F47B8.10, F09F3.5, pxn-1, R08F11.7, srd-72, srd-71, C46A5.4, T06D8.10, F49E12.1, mlt-7, T13B5.3, K10B4.1, rpb-7, bli-3, F53G12.3, F32A5.2